Fatty Acid Degradation in Rhodoluna lacicola
Subsystem of KBase model GCF_000699505.1, a genome-scale metabolic model of Rhodoluna lacicola. It holds 4 reactions and 3 genes.
The model file names no subsystems; reactions are grouped by the subsystem or pathway that their identifiers have in BiGG, VMH, KEGG or MetaCyc, so a group may be only a fragment of its pathway.

1. (S)-3-Hydroxybutanoyl-CoA:NAD+ oxidoreductase (rxn01451_c0), EC 1.1.1.211, 1.1.1.35
   NAD + (S)-3-Hydroxybutyryl-CoA ⇌ NADH + H+ + Acetoacetyl-CoA  (cytosol)
   Genes: RHOLA_RS06540
   KEGG R01975

2. Acetyl-CoA:acetyl-CoA C-acetyltransferase (rxn00178_c0), EC 2.3.1.9
   2 Acetyl-CoA ⇌ CoA + Acetoacetyl-CoA  (cytosol)
   Genes: RHOLA_RS06545
   KEGG R00238

3. (S)-3-Hydroxybutanoyl-CoA 3-epimerase (rxn02345_c0), EC 5.1.2.3
   (S)-3-Hydroxybutyryl-CoA ⇌ (R)-3-Hydroxybutanoyl-CoA  (cytosol)
   Genes: RHOLA_RS06540
   KEGG R03276

4. (S)-3-Hydroxybutanoyl-CoA hydro-lyase (rxn02167_c0), EC 4.2.1.-, 4.2.1.17, 4.2.1.55
   (S)-3-Hydroxybutyryl-CoA ⇌ H2O + Crotonyl-CoA  (cytosol)
   Genes: RHOLA_RS06540 and RHOLA_RS06555
   KEGG R03026